Methane metabolism in Corynebacterium halotolerans YIM 70093 = DSM 44683
Subsystem of Path2Models BMID000000142765, a genome-scale metabolic model of Corynebacterium halotolerans YIM 70093 = DSM 44683. It holds 22 reactions and 32 genes.
The model assigns no subsystems; reactions are grouped by the KEGG pathway of their KEGG reaction, so a group may be only a fragment of its pathway. Arrows are two-way because the pipeline did not curate directions.

1. D-fructose-1,6-bisphosphate D-glyceraldehyde-3-phosphate-lyase (glycerone-phosphate-forming) (MNXR2184_i), EC 4.1.2.13
   D-fructofuranose 1,6-bisphosphate(4-) <=> D-glyceraldehyde 3-phosphate + glycerone phosphate  (intracellular)
   Genes: A605_12565
   KEGG R01068, R01070

2. ATP:D-fructose-6-phosphate 1-phosphotransferase (MNXR39694_i), EC 2.7.1.11
   H(+) + D-fructofuranose 1,6-bisphosphate(4-) + ADP <=> ATP + beta-D-fructofuranose 6-phosphate(2-)  (intracellular)
   Genes: A605_06380 or A605_05030
   KEGG R00756, R04779

3. D-Fructose-1,6-bisphosphate 1-phosphohydrolase (MNXR39683_i), EC 3.1.3.11
   H2O + D-fructofuranose 1,6-bisphosphate(4-) <=> beta-D-fructofuranose 6-phosphate(2-) + phosphate  (intracellular)
   Genes: A605_05030 or A605_06380
   KEGG R00762, R04780

4. 3-Phosphoserine:2-oxoglutarate aminotransferase (MNXR32268_i), EC 2.6.1.52
   2-oxoglutarate + O-phospho-L-serine <=> 3-phospho-hydroxypyruvate + L-glutamate  (intracellular)
   Genes: A605_04105
   KEGG R04173

5. 3-Phospho-D-glycerate:NAD+ 2-oxidoreductase (MNXR4184_i), EC 1.1.1.95
   H(+) + NADH(2-) + 3-phospho-hydroxypyruvate <=> 3-phospho-D-glycerate + NAD(+)  (intracellular)
   Genes: A605_06495
   KEGG R01513

6. 2-Phospho-D-glycerate 2,3-phosphomutase (MNXR4195_i), EC 5.4.2.1, 5.4.2.4
   3-phospho-D-glycerate <=> 2-phospho-D-glycerate  (intracellular)
   Genes: A605_01975 or A605_05130 or A605_09970 or A605_10895 or A605_13210
   KEGG R01518

7. 2-phospho-D-glycerate hydro-lyase (phosphoenolpyruvate-forming) (MNXR1898_i), EC 4.2.1.11
   H2O + phosphoenolpyruvate <=> 2-phospho-D-glycerate  (intracellular)
   Genes: A605_04845
   KEGG R00658

8. (S)-malate:NAD+ oxidoreductase (MNXR3464_i), EC 1.1.1.299, 1.1.1.37, 1.1.1.38
   H(+) + NADH(2-) + oxaloacetate <=> NAD(+) + (S)-malate  (intracellular)
   Genes: A605_11020
   KEGG R00342

9. Formate:NAD+ oxidoreductase (MNXR2200_i), EC 1.2.1.2
   formate + NAD(+) <=> NADH(2-) + CO(2)  (intracellular)
   Genes: A605_05315 or A605_05320 or A605_05325
   KEGG R00519

10. phosphate:oxaloacetate carboxy-lyase (adding phosphate;phosphoenolpyruvate-forming) (MNXR4381_i), EC 4.1.1.31
   H(+) + oxaloacetate + phosphate <=> CO(2) + H2O + phosphoenolpyruvate  (intracellular)
   Genes: A605_07660 or A605_12990
   KEGG R00345

11. pyruvate:ferredoxin 2-oxidoreductase (CoA-acetylating) (MNXR56605_i), EC 1.2.7.-, 1.2.7.1
   H(+) + CO(2) + reduced ferredoxin + acetyl-CoA(4-) <=> CoA + oxidized ferredoxin + pyruvate  (intracellular)
   Genes: A605_01885 or A605_03240 or A605_10020
   KEGG R01196

12. ATP:pyruvate,water phosphotransferase (MNXR4414_i), EC 2.7.9.2
   H2O + pyruvate + ATP <=> 2 H(+) + AMP + phosphoenolpyruvate + phosphate  (intracellular)
   Genes: A605_02640 or A605_02645 or A605_09135 or A605_13255
   KEGG R00199

13. formate:NADP+ oxidoreductase (MNXR6148_i), EC 1.2.1.2, 1.2.1.43
   formate + NADP(+) <=> CO(2) + NADPH  (intracellular)
   Genes: A605_05315 or A605_05320 or A605_05325
   KEGG R00134

14. methanol:NAD+ oxidoreductase (MNXR640_i), EC 1.1.1.244
   H(+) + NADH(2-) + formaldehyde <=> methanol + NAD(+)  (intracellular)
   Genes: A605_01455 or A605_01595 or A605_05250
   KEGG R00605

15. Methanol:oxygen oxidereductase (MNXR10335_i), EC 1.1.3.13
   hydrogen peroxide + formaldehyde <=> methanol + dioxygen  (intracellular)
   Genes: A605_01455 or A605_01595 or A605_05250
   KEGG R00608

16. methanol:ferricytochrome-c oxidoreductase (MNXR14745_i), EC 1.1.2.7
   2 H(+) + 2 ferrocytochrome c + formaldehyde <=> methanol + 2 ferricytochrome c  (intracellular)
   Genes: A605_01455 or A605_01595 or A605_05250
   KEGG R01146

17. O-phospho-L-serine phosphohydrolase (MNXR4486_i), EC 3.1.3.2, 3.1.3.26, 3.1.3.3, 3.1.3.8
   H2O + O-phospho-L-serine <=> L-serine + phosphate  (intracellular)
   Genes: A605_11630
   KEGG R00582

18. 5,10-Methylenetetrahydrofolate:glycine hydroxymethyltransferase (MNXR2619_i), EC 2.1.2.1
   (6R)-5,10-methylenetetrahydrofolate + H2O + glycine <=> L-serine + (6S)-5,6,7,8-tetrahydrofolate  (intracellular)
   Genes: A605_04955 or A605_09680
   KEGG R00945

19. 5,10-methylenetetrahydromethanopterin:glycine hydroxymethyltransferase (MNXR18595_i), EC 2.1.2.-, 2.1.2.1
   H2O + glycine + 5,10-methylenetetrahydromethanopterin(3-) <=> L-serine + 5,6,7,8-tetrahydromethanopterin(3-)  (intracellular)
   Genes: A605_04955
   KEGG R09099

20. L-Serine:glyoxylate aminotransferase (MNXR5465_i), EC 2.6.1.45
   L-serine + glyoxylate <=> glycine + 3-hydroxypyruvate  (intracellular)
   Genes: A605_04955
   KEGG R00588

21. acetyl-CoA:phosphate acetyltransferase (MNXR4502_i), EC 2.3.1.8
   CoA + acetyl phosphate(2-) <=> acetyl-CoA(4-) + phosphate  (intracellular)
   Genes: A605_12525
   KEGG R00230

22. ATP:acetate phosphotransferase (MNXR390_i), EC 2.7.2.1, 2.7.2.15
   acetyl phosphate(2-) + ADP <=> acetate + ATP  (intracellular)
   Genes: A605_12520
   KEGG R00315